SRR9274595.asm1 (Gibbons-Lab/2021_microbiome_course_data): Pyrimidine metabolism
Organism: an organism or community that the file does not name
5 reactions and 3 genes.
The model file names no subsystems; reactions are grouped by the subsystem or pathway that their identifiers have in BiGG, VMH, KEGG or MetaCyc, so a group may be only a fragment of its pathway.

1. DCMP deaminase, EC 3.5.4.12
   DCMP + H2O + H+ => DUMP + Ammonium  (cytosol)

2. DCTP deaminase, EC 3.5.4.13
   CTP + H2O + H+ => Ammonium + UTP  (cytosol)
   Genes: k141_1_2

3. RNTR4_2
   Reduced FMN + UTP => DUTP + FMN C17H19N4O9P + H2O  (cytosol)
   Genes: k141_49_44

4. Pyruvate kinase(5), EC 2.7.1.40
   H+ + IDP + Phosphoenolpyruvate => ITP + Pyruvate  (cytosol)
   Genes: k141_35_99

5. RNTR3_2
   CTP + Reduced FMN => DCTP + FMN C17H19N4O9P + H2O  (cytosol)
   Genes: k141_49_44